Transport, extracellular in Enterococcus faecium TX0133B (part 2 of 2)
Subsystem of AGORA2 Enterococcus faecium TX0133B, a genome-scale metabolic model of Enterococcus faecium TX0133B, version 2.01. It holds 158 reactions and 195 genes.

reaction | equation | compartment | EC | gene rule | PMID
Glycyl-L-proline transport via ABC system | ATP [cytosol] + Glycylproline [extracellular space] + H2O [cytosol] => ADP [cytosol] + Glycylproline [cytosol] + H+ [cytosol] + phosphate [cytosol] | several | - | (HMPREF9526_RS00580 or HMPREF9526_RS05345) or (HMPREF9526_RS00570 or HMPREF9526_RS05335) or (HMPREF9526_RS00585 or HMPREF9526_RS05340) or (HMPREF9526_RS00565 or HMPREF9526_RS05320) | -
Glycyl-L-tyrosine transport via ABC system | ATP [cytosol] + Glycyl-L-tyrosine [extracellular space] + H2O [cytosol] => ADP [cytosol] + Glycyl-L-tyrosine [cytosol] + H+ [cytosol] + phosphate [cytosol] | several | - | (HMPREF9526_RS00580 or HMPREF9526_RS05345) or (HMPREF9526_RS00570 or HMPREF9526_RS05335) or (HMPREF9526_RS05340 or HMPREF9526_RS00585) or (HMPREF9526_RS00565 or HMPREF9526_RS05320) | -
Glycine Reversible Transport via Proton Symport | Glycine [extracellular space] + H+ [extracellular space] <=> Glycine [cytosol] + H+ [cytosol] | several | - | 749524.3.1488_7.peg or 749524.3.515_7.peg or 749524.3.92_7.peg | -
H2O Transport via Diffusion | H2O [extracellular space] <=> H2O [cytosol] | several | - | - | -
Heme transport via ABC system | ATP [cytosol] + H2O [cytosol] + Protoheme [extracellular space] => ADP [cytosol] + H+ [cytosol] + Protoheme [cytosol] + phosphate [cytosol] | several | 3.6.3.41 | - | -
Mercury (Hg+2) ABC transporter | ATP [cytosol] + H2O [cytosol] + Hg2+ [cytosol] => ADP [cytosol] + H+ [cytosol] + Hg2+ [extracellular space] + phosphate [cytosol] | several | - | HMPREF9526_RS06605 or HMPREF9526_RS13060 or HMPREF9526_RS07885 or HMPREF9526_RS01765 or HMPREF9526_RS07880 | -
Transport of L-Histidine by Y+ Transporter | L-histidine [cytosol] <=> L-histidine [extracellular space] | several | - | 749524.3.706_16.peg | -
Hydroxymethylpyrimidine transport via ABC | 4-Amino-5-hydroxymethyl-2-methylpyrimidine [extracellular space] + ATP [cytosol] + H2O [cytosol] => 4-Amino-5-hydroxymethyl-2-methylpyrimidine [cytosol] + ADP [cytosol] + H+ [cytosol] + phosphate [cytosol] | several | - | 749524.3.1771.peg | -
Hypoxanthine Transport | Hypoxanthine [extracellular space] <=> Hypoxanthine [cytosol] | several | - | HMPREF9526_RS07755 or HMPREF9526_RS13390 | -
L-isoleucine reversible transport via proton symport | H+ [extracellular space] + L-isoleucine [extracellular space] <=> H+ [cytosol] + L-isoleucine [cytosol] | several | - | HMPREF9526_RS09340 or HMPREF9526_RS02540 | -
Transport of L-Isoleucine  via Sodium Symport | L-isoleucine [extracellular space] + Sodium [extracellular space] => L-isoleucine [cytosol] + Sodium [cytosol] | several | - | 749524.3.517_27.peg | -
Lactulose transport via proton symport | H+ [extracellular space] + Lactulose [extracellular space] <=> H+ [cytosol] + Lactulose [cytosol] | several | - | - | -
Lactose transport via PEP:Pyr PTS | Lactose [extracellular space] + Phosphoenolpyruvate [cytosol] => Lactose 6-phosphate [cytosol] + Pyruvate [cytosol] | several | 2.8.3.1 | HMPREF9526_RS01010 or HMPREF9526_RS01015 or HMPREF9526_RS01010 | -
L-leucine reversible transport via proton symport | H+ [extracellular space] + L-leucine [extracellular space] <=> H+ [cytosol] + L-leucine [cytosol] | several | - | HMPREF9526_RS09340 or HMPREF9526_RS02540 | -
Transport of L-Leucine via Sodium Symport | L-leucine [extracellular space] + Sodium [extracellular space] => L-leucine [cytosol] + Sodium [cytosol] | several | - | 749524.3.517_27.peg | -
L-lysine reversible transport via proton symport | H+ [extracellular space] + L-lysine [extracellular space] <=> H+ [cytosol] + L-lysine [cytosol] | several | - | 749524.3.513_23_24.peg or 749524.3.513_23_24.peg or 749524.3.514_25.peg | -
L-Lactate Reversible Transport via Proton Symport | H+ [extracellular space] + L-lactate [extracellular space] <=> H+ [cytosol] + L-lactate [cytosol] | several | - | - | -
maltohexaose transport via ABC system | ATP [cytosol] + H2O [cytosol] + Maltohexaose [extracellular space] => ADP [cytosol] + H+ [cytosol] + Maltohexaose [cytosol] + phosphate [cytosol] | several | - | HMPREF9526_RS04600 or (HMPREF9526_RS04400 or HMPREF9526_RS04595) or HMPREF9526_RS04605 | -
Maltotriose transport via ABC system | ATP [cytosol] + H2O [cytosol] + maltotriose [extracellular space] => ADP [cytosol] + H+ [cytosol] + maltotriose [cytosol] + phosphate [cytosol] | several | 3.6.3 | HMPREF9526_RS04605 and unknown gene and HMPREF9526_RS04600 and (HMPREF9526_RS04595 or HMPREF9526_RS04400) | -
maltose transport via ABC system | ATP [cytosol] + H2O [cytosol] + Maltose [extracellular space] => ADP [cytosol] + H+ [cytosol] + Maltose [cytosol] + phosphate [cytosol] | several | 3.6.3.19 | (HMPREF9526_RS14180 and HMPREF9526_RS14185 and HMPREF9526_RS14175) or HMPREF9526_RS05395 or (HMPREF9526_RS04605 and (HMPREF9526_RS04595 or HMPREF9526_RS04400) and HMPREF9526_RS04600) | -
maltose transport via PEP:Pyr PTS | Maltose [extracellular space] + Phosphoenolpyruvate [cytosol] => Maltose 6-phosphate [cytosol] + Pyruvate [cytosol] | several | - | HMPREF9526_RS10155 and HMPREF9526_RS01625 and HMPREF9526_RS10155 and unknown gene | -
mannotriose transport via ABC transporter | ATP [cytosol] + H2O [cytosol] + mannotriose (beta-1,4) [extracellular space] => ADP [cytosol] + H+ [cytosol] + mannotriose (beta-1,4) [cytosol] + phosphate [cytosol] | several | - | - | -
mannose transport via ABC transporter | ATP [cytosol] + H2O [cytosol] + D-Mannose [extracellular space] => ADP [cytosol] + H+ [cytosol] + D-Mannose [cytosol] + phosphate [cytosol] | several | - | - | -
D-mannose transport via PEP:Pyr PTS | D-Mannose [extracellular space] + Phosphoenolpyruvate [cytosol] => D-Mannose 6-phosphate [cytosol] + Pyruvate [cytosol] | several | - | (HMPREF9526_RS09835 or HMPREF9526_RS04275 or HMPREF9526_RS06955 or HMPREF9526_RS12610 or HMPREF9526_RS05445 or HMPREF9526_RS07200) or ((HMPREF9526_RS06970 or HMPREF9526_RS12600 or HMPREF9526_RS04285 or HMPREF9526_RS09830 or HMPREF9526_RS06965 or HMPREF9526_RS05435) and unknown gene and (HMPREF9526_RS04290 or HMPREF9526_RS05430 or HMPREF9526_RS06965 or HMPREF9526_RS07205) and (HMPREF9526_RS12605 or HMPREF9526_RS05440 or HMPREF9526_RS04280 or HMPREF9526_RS06960) and HMPREF9526_RS01625) | -
L-methionyl-L-alanine transport via ABC system | ATP [cytosol] + H2O [cytosol] + L-methionyl-L-alanine [extracellular space] => ADP [cytosol] + H+ [cytosol] + L-methionyl-L-alanine [cytosol] + phosphate [cytosol] | several | - | (HMPREF9526_RS05345 or HMPREF9526_RS00580) or (HMPREF9526_RS00570 or HMPREF9526_RS05335) or (HMPREF9526_RS05340 or HMPREF9526_RS00585) or (HMPREF9526_RS00565 or HMPREF9526_RS05320) | -
D-methionine transport via ABC system | ATP [cytosol] + H2O [cytosol] + D-Methionine [extracellular space] => ADP [cytosol] + H+ [cytosol] + D-Methionine [cytosol] + phosphate [cytosol] | several | - | (E6A31_RS02460 [WP_002287678.1] or HMPREF9526_RS08275 or WP_002319047.1 or HMPREF9526_RS11145) and unknown gene and (HMPREF9526_RS11140 or HMPREF9526_RS08280) | -
L-methionine S-oxide transport via ABC system | ATP [cytosol] + H2O [cytosol] + L-Methionine Sulfoxide [extracellular space] => ADP [cytosol] + H+ [cytosol] + L-Methionine Sulfoxide [cytosol] + phosphate [cytosol] | several | - | (HMPREF9526_RS11140 or HMPREF9526_RS08280) and unknown gene and (HMPREF9526_RS11145 or E6A31_RS02460 [WP_002287678.1] or HMPREF9526_RS08275 or WP_002319047.1) | -
L-methionine R-oxide transport via ABC system | ATP [cytosol] + H2O [cytosol] + L-methionine-R-sulfoxide [extracellular space] => ADP [cytosol] + H+ [cytosol] + L-methionine-R-sulfoxide [cytosol] + phosphate [cytosol] | several | - | (HMPREF9526_RS11145 or E6A31_RS02460 [WP_002287678.1] or HMPREF9526_RS08275 or WP_002319047.1) and (HMPREF9526_RS08280 or HMPREF9526_RS11140) and unknown gene | -
L-methionine transport via ABC system | ATP [cytosol] + H2O [cytosol] + L-methionine [extracellular space] => ADP [cytosol] + H+ [cytosol] + L-methionine [cytosol] + phosphate [cytosol] | several | - | 749524.3.1115_23.peg or 749524.3.1669_25.peg or 749524.3.1670_24.peg or 749524.3.1671_23.peg or 749524.3.2018_23.peg or 749524.3.2095_23.peg or 749524.3.2252_23.peg or 749524.3.2253_24.peg or 749524.3.2254_25.peg | -
Menaquinone Secretion/ Uptake (Menaquinone 8) | Menaquinone 8 [cytosol] <=> Menaquinone 8 [extracellular space] | several | - | - | -
mannitol transport via PEP:Pyr PTS | D-Mannitol [extracellular space] + Phosphoenolpyruvate [cytosol] => D-Mannitol 1-phosphate [cytosol] + Pyruvate [cytosol] | several | - | unknown gene and (HMPREF9526_RS03020 or HMPREF9526_RS04760 or HMPREF9526_RS04740) and (HMPREF9526_RS04730 or HMPREF9526_RS04755) and (HMPREF9526_RS04730 or HMPREF9526_RS04755) and HMPREF9526_RS01625 | -
manganese transport via ABC system | ATP [cytosol] + H2O [cytosol] + Mn2+ [extracellular space] => ADP [cytosol] + H+ [cytosol] + Mn2+ [cytosol] + phosphate [cytosol] | several | 3.6.3.35 | (HMPREF9526_RS10495 or HMPREF9526_RS03470) and (HMPREF9526_RS03475 or HMPREF9526_RS10500) and unknown gene and (HMPREF9526_RS10485 or HMPREF9526_RS03465) | -
manganese transport in via proton symport | H+ [extracellular space] + Mn2+ [extracellular space] => H+ [cytosol] + Mn2+ [cytosol] | several | - | HMPREF9526_RS09420 | -
Menaquinone 7 secretion | Menaquinone 7 [cytosol] => Menaquinone 7 [extracellular space] | several | - | - | -
Nicotinic acid transport in via ABC transporter | ATP [cytosol] + H2O [cytosol] + Nicotinate [extracellular space] => ADP [cytosol] + H+ [cytosol] + Nicotinate [cytosol] + phosphate [cytosol] | several | - | 749524.3.1092.peg | -
Sodium Proton Antiporter (H:Na Is 1:1) | H+ [extracellular space] + Sodium [cytosol] <=> H+ [cytosol] + Sodium [extracellular space] | several | - | (HMPREF9526_RS02400 or HMPREF9526_RS04685) or ((nhaC [WP_002286385.1] or WP_002293307.1) and (HMPREF9526_RS02400 or HMPREF9526_RS04685)) | -
Transport of Ammonium ion | Ammonium [extracellular space] <=> Ammonium [cytosol] | several | 3.2.1.18 | - | -
O2 transport in via diffusion | O2 [extracellular space] => O2 [cytosol] | several | - | - | -
Lead (Pb+2) ABC transporter | ATP [cytosol] + H2O [cytosol] + Lead [cytosol] => ADP [cytosol] + H+ [cytosol] + Lead [extracellular space] + phosphate [cytosol] | several | - | HMPREF9526_RS07880 or HMPREF9526_RS01765 or HMPREF9526_RS07885 or HMPREF9526_RS06605 or HMPREF9526_RS13060 | -
phosphate transport via ABC system | ATP [cytosol] + H2O [cytosol] + phosphate [extracellular space] => ADP [cytosol] + H+ [cytosol] + 2 phosphate [cytosol] | several | 3.6.3.27 | (HMPREF9526_RS03880 or HMPREF9526_RS09530) and HMPREF9526_RS09520 and HMPREF9526_RS09525 and (HMPREF9526_RS09515 or HMPREF9526_RS09510) | -
Pantothenate transport via ECF transporter | ATP [cytosol] + H2O [cytosol] + (R)-Pantothenate [extracellular space] => ADP [cytosol] + H+ [cytosol] + phosphate [cytosol] + (R)-Pantothenate [cytosol] | several | - | 749524.3.2540.peg or 749524.3.652.peg | -
L-proline transport via ABC system | ATP [cytosol] + H2O [cytosol] + L-proline [extracellular space] => ADP [cytosol] + H+ [cytosol] + phosphate [cytosol] + L-proline [cytosol] | several | - | HMPREF9526_RS02195 or HMPREF9526_RS02200 | -
Putrescine-ABC transport | ATP [cytosol] + H2O [cytosol] + Putrescine [extracellular space] => ADP [cytosol] + H+ [cytosol] + phosphate [cytosol] + Putrescine [cytosol] | several | 3.6.3.31 | unknown gene and HMPREF9526_RS12580 and HMPREF9526_RS12570 and unknown gene and HMPREF9526_RS12575 and unknown gene and HMPREF9526_RS12585 | -
Ubiquinone-8 uptake via ABC transporter | ATP [cytosol] + H2O [cytosol] + Ubiquinone-8 [extracellular space] => ADP [cytosol] + H+ [cytosol] + phosphate [cytosol] + Ubiquinone-8 [cytosol] | several | - | - | -
riboflavin transport in via proton symport reversible | H+ [extracellular space] + Riboflavin [extracellular space] <=> H+ [cytosol] + Riboflavin [cytosol] | several | - | HMPREF9526_RS11740 | -
Riboflavin Transport (ATP Dependent) | ATP [cytosol] + H2O [cytosol] + Riboflavin [extracellular space] => ADP [cytosol] + H+ [cytosol] + phosphate [cytosol] + Riboflavin [cytosol] | several | - | 749524.3.2377.peg | -
salicin transport via PEP:Pyr PTS | Phosphoenolpyruvate [cytosol] + Salicin [extracellular space] => Pyruvate [cytosol] + Salicin 6-phosphate [cytosol] | several | - | HMPREF9526_RS01625 and (HMPREF9526_RS08205 or HMPREF9526_RS13370 or HMPREF9526_RS09395) and (HMPREF9526_RS09395 or HMPREF9526_RS08205 or HMPREF9526_RS13370) and unknown gene and (HMPREF9526_RS09395 or HMPREF9526_RS13370 or HMPREF9526_RS08205) | -
D sorbitol transport via PEPPyr PTS | Phosphoenolpyruvate [cytosol] + D-glucitol [extracellular space] => Pyruvate [cytosol] + D-Sorbitol 6-phosphate [cytosol] | several | - | HMPREF9526_RS01880 and (HMPREF9526_RS04330 or HMPREF9526_RS12900) and unknown gene and HMPREF9526_RS01625 and HMPREF9526_RS01875 | -
L-serine reversible transport via proton symport | H+ [extracellular space] + L-serine [extracellular space] <=> H+ [cytosol] + L-serine [cytosol] | several | - | HMPREF9526_RS00455 | -
Siroheme transport via ABC system | ATP [cytosol] + H2O [cytosol] + Siroheme [extracellular space] => ADP [cytosol] + H+ [cytosol] + phosphate [cytosol] + Siroheme [cytosol] | several | - | - | -
sulfate transport in via proton symport | H+ [extracellular space] + sulfate [extracellular space] <=> H+ [cytosol] + sulfate [cytosol] | several | - | HMPREF9526_RS07000 | -
spermidine transport via ABC system | ATP [cytosol] + H2O [cytosol] + Spermidine [extracellular space] => ADP [cytosol] + H+ [cytosol] + phosphate [cytosol] + Spermidine [cytosol] | several | 3.6.3.31 | HMPREF9526_RS12575 and unknown gene and HMPREF9526_RS12570 and HMPREF9526_RS12580 and unknown gene and HMPREF9526_RS12585 and unknown gene | -
stachyose transport via ABC system (import) | ATP [cytosol] + H2O [cytosol] + Stachyose [extracellular space] => ADP [cytosol] + H+ [cytosol] + phosphate [cytosol] + Stachyose [cytosol] | several | - | - | -
succinate transport via proton symport | H+ [extracellular space] + Succinate [extracellular space] <=> H+ [cytosol] + Succinate [cytosol] | several | - | - | -
sucrose transport via PEP:Pyr PTS | Phosphoenolpyruvate [cytosol] + Sucrose [extracellular space] => Pyruvate [cytosol] + Sucrose 6-phosphate [cytosol] | several | 2.7.1.69 | HMPREF9526_RS01625 and (HMPREF9526_RS07410 or HMPREF9526_RS09860) and (HMPREF9526_RS09860 or HMPREF9526_RS07410) and unknown gene | -
thiamine transport via ABC system | ATP [cytosol] + H2O [cytosol] + Thiamin [extracellular space] => ADP [cytosol] + H+ [cytosol] + phosphate [cytosol] + Thiamin [cytosol] | several | - | 749524.3.443_25.peg or 749524.3.444_23.peg or 749524.3.445_24.peg | -
L-threonine reversible transport via proton symport | H+ [extracellular space] + L-threonine [extracellular space] <=> H+ [cytosol] + L-threonine [cytosol] | several | - | - | -
trehalose transport via PEP:Pyr PTS | Phosphoenolpyruvate [cytosol] + Trehalose [extracellular space] => Pyruvate [cytosol] + alpha,alpha-Trehalose 6-phosphate [cytosol] | several | 2.7.1.69 | HMPREF9526_RS02580 and HMPREF9526_RS02580 and HMPREF9526_RS01625 and unknown gene | -
L-tryptophan reversible transport via proton symport | H+ [extracellular space] + L-tryptophan [extracellular space] <=> H+ [cytosol] + L-tryptophan [cytosol] | several | - | - | -
Tyramine transport in via proton symport reversible | H+ [extracellular space] + Tyramine [extracellular space] <=> H+ [cytosol] + Tyramine [cytosol] | several | - | - | -
L-tyrosine reversible transport via proton symport | H+ [extracellular space] + L-tyrosine [extracellular space] <=> H+ [cytosol] + L-tyrosine [cytosol] | several | - | 749524.3.2059.peg or 749524.3.91.peg | -
uracil transport in via proton symport | H+ [extracellular space] + uracil [extracellular space] => H+ [cytosol] + uracil [cytosol] | several | - | HMPREF9526_RS03135 | -
L-valine reversible transport via proton symport | H+ [extracellular space] + L-valine [extracellular space] <=> H+ [cytosol] + L-valine [cytosol] | several | - | HMPREF9526_RS09340 or HMPREF9526_RS02540 | -
L-Valine Transport in via Sodium Symport | Sodium [extracellular space] + L-valine [extracellular space] => Sodium [cytosol] + L-valine [cytosol] | several | - | 749524.3.517_27.peg | -
xanthine transport in via proton symport | H+ [extracellular space] + Xanthine [extracellular space] => H+ [cytosol] + Xanthine [cytosol] | several | - | 749524.3.1813.peg | -
D-Xylose Reversible Transport | aldehydo-D-xylose [extracellular space] <=> aldehydo-D-xylose [cytosol] | several | - | HMPREF9526_RS04375 | -
Major Facilitator(MFS) TCDB:2.A.1.14.6 | Chloride [extracellular space] <=> Chloride [cytosol] | several | - | HMPREF9526_RS12985 | -
7-Aminoclonazepam transport, reversible, hypothetical reaction | 7-Aminoclonazepam [extracellular space] <=> 7-Aminoclonazepam [cytosol] | several | - | - | -
7-Amino Nitrozepam transport, reversible, hypothetical reaction | 7-Amino Nitrozepam [extracellular space] <=> 7-Amino Nitrozepam [cytosol] | several | - | - | -
Chloramphenicol transport, reversible, hypothetical reaction | Chloramphenicol [extracellular space] <=> Chloramphenicol [cytosol] | several | - | - | -
Clonazepam transport, reversible, hypothetical reaction | Clonazepam [extracellular space] <=> Clonazepam [cytosol] | several | - | - | -
Transport of 1,4-Dihydroxy-2-naphthoate, hypothetical reaction | 1,4-Dihydroxy-2-naphthoate [extracellular space] <=> 1,4-Dihydroxy-2-naphthoate [cytosol] | several | - | - | -
Nitrosochloramphenicol transport, reversible, hypothetical reaction | Nitrosochloramphenicol [extracellular space] <=> Nitrosochloramphenicol [cytosol] | several | - | - | -
Nitrazepam transport, reversible, hypothetical reaction | Nitrazepam, Benzalin, Neozepam [extracellular space] <=> Nitrazepam, Benzalin, Neozepam [cytosol] | several | - | - | -
Copper transport via ABC system | ATP [cytosol] + Cu2+ [extracellular space] + H2O [cytosol] => ADP [cytosol] + Cu2+ [cytosol] + H+ [cytosol] + phosphate [cytosol] | several | 3.6.3.4 | HMPREF9526_RS06605 or HMPREF9526_RS13060 or WP_002296533.1 or HMPREF9526_RS07880 or HMPREF9526_RS01765 or HMPREF9526_RS07885 | -
Copper export via ATPase | ATP [cytosol] + Cu2+ [cytosol] + H2O [cytosol] => ADP [cytosol] + Cu2+ [extracellular space] + H+ [cytosol] + phosphate [cytosol] | several | 3.6.3, 3.6.3.4 | HMPREF9526_RS07880 or HMPREF9526_RS07885 or HMPREF9526_RS01765 or HMPREF9526_RS06605 or HMPREF9526_RS13060 or WP_002296533.1 | -
Folate Transport by ABCa11 | ATP [cytosol] + Folate [cytosol] + H2O [cytosol] => ADP [cytosol] + Folate [extracellular space] + H+ [cytosol] + phosphate [cytosol] | several | - | 749524.3.1095_25.peg or 749524.3.127_26.peg or 749524.3.128_27.peg or 749524.3.129_27.peg or 749524.3.478_25.peg | -
Folate Transport via Proton Symport | Folate [extracellular space] + H+ [extracellular space] <=> Folate [cytosol] + H+ [cytosol] | several | - | - | -
magnesium transport via ABC system | ATP [cytosol] + H2O [cytosol] + magnesium [extracellular space] => ADP [cytosol] + H+ [cytosol] + magnesium [cytosol] + phosphate [cytosol] | several | 3.6.3.2 | - | -
magnesium transport in/out via permease (no H+) | magnesium [cytosol] <=> magnesium [extracellular space] | several | - | (mgtE [WP_002294561.1] or WP_002294163.1 or E6A31_RS03450 [WP_002286649.1]) or HMPREF9526_RS06885 | -
D-ribose transport out via ABC system | ATP [cytosol] + H2O [cytosol] + D-ribose [cytosol] => ADP [cytosol] + H+ [cytosol] + phosphate [cytosol] + D-ribose [extracellular space] | several | - | unknown genes and HMPREF9526_RS10000 and unknown gene | -
D-ribose transport via ABC system | ATP [cytosol] + H2O [cytosol] + D-ribose [extracellular space] => ADP [cytosol] + H+ [cytosol] + phosphate [cytosol] + D-ribose [cytosol] | several | 3.6.3.17 | unknown genes and HMPREF9526_RS10000 and unknown gene | -